A KEGG organism pathway
Organism: Escherichia ruysiae (Prokaryotes > Bacteria > Enterobacteria > Escherichia)
The steps and any description are KEGG's general ones. This genome's genes are matched to them by orthology.

Reaction sequence 1
1) Acetyl-[acyl-carrier protein] + Malonyl-[acyl-carrier protein] => Acetoacetyl-[acp]. Acetyl-[acyl-carrier protein] + Malonyl-[acyl-carrier protein] <=> Acetoacetyl-[acp] + CO2 + Acyl-carrier protein (R04355, EC 2.3.1.179, 2.3.1.41). Catalysed by 3-oxoacyl-[acyl-carrier-protein] synthase I: fabB (OSH18_19720); 3-oxoacyl-[acyl-carrier-protein] synthase II: fabF (OSH18_04315).
2) Acetoacetyl-[acp] => (3R)-3-Hydroxybutanoyl-[acyl-carrier protein]. (3R)-3-Hydroxybutanoyl-[acyl-carrier protein] + NADP+ <=> Acetoacetyl-[acp] + NADPH + H+ (R04533, EC 1.1.1.100). Catalysed by 3-oxoacyl-[acyl-carrier protein] reductase: fabG (OSH18_04325).
3) (3R)-3-Hydroxybutanoyl-[acyl-carrier protein] => But-2-enoyl-[acyl-carrier protein]. (3R)-3-Hydroxybutanoyl-[acyl-carrier protein] <=> But-2-enoyl-[acyl-carrier protein] + H2O (R04428, EC 4.2.1.59). Catalysed by 3-hydroxyacyl-[acyl-carrier protein] dehydratase / trans-2-decenoyl-[acyl-carrier protein] isomerase: fabA (OSH18_04900); 3-hydroxyacyl-[acyl-carrier-protein] dehydratase: fabZ (OSH18_08715).
4) But-2-enoyl-[acyl-carrier protein] => Butyryl-[acp]. Butyryl-[acp] + NAD+ <=> But-2-enoyl-[acyl-carrier protein] + NADH + H+ (R04429, EC 1.3.1.9). Catalysed by enoyl-[acyl-carrier protein] reductase I: fabI (OSH18_01775). Alternatively: Butyryl-[acp] + NADP+ <=> But-2-enoyl-[acyl-carrier protein] + NADPH + H+ (R04430, EC 1.3.1.10). Catalysed by enoyl-[acyl-carrier protein] reductase I: fabI.
5) Butyryl-[acp] + Malonyl-[acyl-carrier protein] => 3-Oxohexanoyl-[acp]. Butyryl-[acp] + Malonyl-[acyl-carrier protein] <=> 3-Oxohexanoyl-[acp] + CO2 + Acyl-carrier protein (R04952, EC 2.3.1.179, 2.3.1.41). Catalysed by 3-oxoacyl-[acyl-carrier-protein] synthase I: fabB; 3-oxoacyl-[acyl-carrier-protein] synthase II: fabF.
6) 3-Oxohexanoyl-[acp] => (3R)-3-Hydroxyhexanoyl-[acyl-carrier protein]. (3R)-3-Hydroxyhexanoyl-[acyl-carrier protein] + NADP+ <=> 3-Oxohexanoyl-[acp] + NADPH + H+ (R04953, EC 1.1.1.100). Catalysed by 3-oxoacyl-[acyl-carrier protein] reductase: fabG.
7) (3R)-3-Hydroxyhexanoyl-[acyl-carrier protein] => trans-Hex-2-enoyl-[acp]. (3R)-3-Hydroxyhexanoyl-[acyl-carrier protein] <=> trans-Hex-2-enoyl-[acp] + H2O (R04954, EC 4.2.1.59). Catalysed by 3-hydroxyacyl-[acyl-carrier protein] dehydratase / trans-2-decenoyl-[acyl-carrier protein] isomerase: fabA; 3-hydroxyacyl-[acyl-carrier-protein] dehydratase: fabZ.
8) trans-Hex-2-enoyl-[acp] => Hexanoyl-[acp]. Hexanoyl-[acp] + NAD+ <=> trans-Hex-2-enoyl-[acp] + NADH + H+ (R04955, EC 1.3.1.9). Catalysed by enoyl-[acyl-carrier protein] reductase I: fabI. Alternatively: Hexanoyl-[acp] + NADP+ <=> trans-Hex-2-enoyl-[acp] + NADPH + H+ (R04956, EC 1.3.1.10). Catalysed by enoyl-[acyl-carrier protein] reductase I: fabI.
9) Hexanoyl-[acp] + Malonyl-[acyl-carrier protein] => 3-Oxooctanoyl-[acp]. Hexanoyl-[acp] + Malonyl-[acyl-carrier protein] <=> 3-Oxooctanoyl-[acp] + CO2 + Acyl-carrier protein (R04957, EC 2.3.1.179, 2.3.1.41). Catalysed by 3-oxoacyl-[acyl-carrier-protein] synthase I: fabB; 3-oxoacyl-[acyl-carrier-protein] synthase II: fabF.
10) 3-Oxooctanoyl-[acp] => (3R)-3-Hydroxyoctanoyl-[acyl-carrier protein]. (3R)-3-Hydroxyoctanoyl-[acyl-carrier protein] + NADP+ <=> 3-Oxooctanoyl-[acp] + NADPH + H+ (R04536, EC 1.1.1.100). Catalysed by 3-oxoacyl-[acyl-carrier protein] reductase: fabG.
11) (3R)-3-Hydroxyoctanoyl-[acyl-carrier protein] => trans-Oct-2-enoyl-[acp]. (3R)-3-Hydroxyoctanoyl-[acyl-carrier protein] <=> trans-Oct-2-enoyl-[acp] + H2O (R04537, EC 4.2.1.59). Catalysed by 3-hydroxyacyl-[acyl-carrier protein] dehydratase / trans-2-decenoyl-[acyl-carrier protein] isomerase: fabA; 3-hydroxyacyl-[acyl-carrier-protein] dehydratase: fabZ.
12) trans-Oct-2-enoyl-[acp] => Octanoyl-[acp]. Octanoyl-[acp] + NAD+ <=> trans-Oct-2-enoyl-[acp] + NADH + H+ (R04958, EC 1.3.1.9). Catalysed by enoyl-[acyl-carrier protein] reductase I: fabI. Alternatively: Octanoyl-[acp] + NADP+ <=> trans-Oct-2-enoyl-[acp] + NADPH + H+ (R04959, EC 1.3.1.10). Catalysed by enoyl-[acyl-carrier protein] reductase I: fabI.
13) Octanoyl-[acp] + Malonyl-[acyl-carrier protein] => 3-Oxodecanoyl-[acp]. Octanoyl-[acp] + Malonyl-[acyl-carrier protein] <=> 3-Oxodecanoyl-[acp] + CO2 + Acyl-carrier protein (R04960, EC 2.3.1.179, 2.3.1.41). Catalysed by 3-oxoacyl-[acyl-carrier-protein] synthase I: fabB; 3-oxoacyl-[acyl-carrier-protein] synthase II: fabF.
14) 3-Oxodecanoyl-[acp] => (3R)-3-Hydroxydecanoyl-[acyl-carrier protein]. (3R)-3-Hydroxydecanoyl-[acyl-carrier protein] + NADP+ <=> 3-Oxodecanoyl-[acp] + NADPH (R04534, EC 1.1.1.100). Catalysed by 3-oxoacyl-[acyl-carrier protein] reductase: fabG.
15) (3R)-3-Hydroxydecanoyl-[acyl-carrier protein] => trans-Dec-2-enoyl-[acp]. (3R)-3-Hydroxydecanoyl-[acyl-carrier protein] <=> trans-Dec-2-enoyl-[acp] + H2O (R04535, EC 4.2.1.59). Catalysed by 3-hydroxyacyl-[acyl-carrier protein] dehydratase / trans-2-decenoyl-[acyl-carrier protein] isomerase: fabA; 3-hydroxyacyl-[acyl-carrier-protein] dehydratase: fabZ.
16) trans-Dec-2-enoyl-[acp] => Decanoyl-[acp]. Decanoyl-[acp] + NAD+ <=> trans-Dec-2-enoyl-[acp] + NADH + H+ (R04961, EC 1.3.1.9). Catalysed by enoyl-[acyl-carrier protein] reductase I: fabI. Alternatively: Decanoyl-[acp] + NADP+ <=> trans-Dec-2-enoyl-[acp] + NADPH + H+ (R04962, EC 1.3.1.10). Catalysed by enoyl-[acyl-carrier protein] reductase I: fabI.
17) Decanoyl-[acp] + Malonyl-[acyl-carrier protein] => 3-Oxododecanoyl-[acp]. Decanoyl-[acp] + Malonyl-[acyl-carrier protein] <=> 3-Oxododecanoyl-[acp] + CO2 + Acyl-carrier protein (R04963, EC 2.3.1.179, 2.3.1.41). Catalysed by 3-oxoacyl-[acyl-carrier-protein] synthase I: fabB; 3-oxoacyl-[acyl-carrier-protein] synthase II: fabF.
18) 3-Oxododecanoyl-[acp] => (3R)-3-Hydroxydodecanoyl-[acyl-carrier protein]. (3R)-3-Hydroxydodecanoyl-[acyl-carrier protein] + NADP+ <=> 3-Oxododecanoyl-[acp] + NADPH + H+ (R04964, EC 1.1.1.100). Catalysed by 3-oxoacyl-[acyl-carrier protein] reductase: fabG.
19) (3R)-3-Hydroxydodecanoyl-[acyl-carrier protein] => trans-Dodec-2-enoyl-[acp]. (3R)-3-Hydroxydodecanoyl-[acyl-carrier protein] <=> trans-Dodec-2-enoyl-[acp] + H2O (R04965, EC 4.2.1.59). Catalysed by 3-hydroxyacyl-[acyl-carrier protein] dehydratase / trans-2-decenoyl-[acyl-carrier protein] isomerase: fabA; 3-hydroxyacyl-[acyl-carrier-protein] dehydratase: fabZ.
20) trans-Dodec-2-enoyl-[acp] => Dodecanoyl-[acyl-carrier protein]. Dodecanoyl-[acyl-carrier protein] + NAD+ <=> trans-Dodec-2-enoyl-[acp] + NADH + H+ (R04724, EC 1.3.1.9). Catalysed by enoyl-[acyl-carrier protein] reductase I: fabI. Alternatively: Dodecanoyl-[acyl-carrier protein] + NADP+ <=> trans-Dodec-2-enoyl-[acp] + NADPH + H+ (R04725, EC 1.3.1.10). Catalysed by enoyl-[acyl-carrier protein] reductase I: fabI.
21) Dodecanoyl-[acyl-carrier protein] + Malonyl-[acyl-carrier protein] => 3-Oxotetradecanoyl-[acp]. Dodecanoyl-[acyl-carrier protein] + Malonyl-[acyl-carrier protein] <=> 3-Oxotetradecanoyl-[acp] + CO2 + Acyl-carrier protein (R04726, EC 2.3.1.179, 2.3.1.41). Catalysed by 3-oxoacyl-[acyl-carrier-protein] synthase I: fabB; 3-oxoacyl-[acyl-carrier-protein] synthase II: fabF.
22) 3-Oxotetradecanoyl-[acp] => (3R)-3-Hydroxytetradecanoyl-[acyl-carrier protein]. (3R)-3-Hydroxytetradecanoyl-[acyl-carrier protein] + NADP+ <=> 3-Oxotetradecanoyl-[acp] + NADPH + H+ (R04566, EC 1.1.1.100). Catalysed by 3-oxoacyl-[acyl-carrier protein] reductase: fabG.
23) (3R)-3-Hydroxytetradecanoyl-[acyl-carrier protein] => trans-Tetradec-2-enoyl-[acp]. (3R)-3-Hydroxytetradecanoyl-[acyl-carrier protein] <=> trans-Tetradec-2-enoyl-[acp] + H2O (R04568, EC 4.2.1.59). Catalysed by 3-hydroxyacyl-[acyl-carrier protein] dehydratase / trans-2-decenoyl-[acyl-carrier protein] isomerase: fabA; 3-hydroxyacyl-[acyl-carrier-protein] dehydratase: fabZ.
24) trans-Tetradec-2-enoyl-[acp] => Tetradecanoyl-[acp]. Tetradecanoyl-[acp] + NAD+ <=> trans-Tetradec-2-enoyl-[acp] + NADH + H+ (R04966, EC 1.3.1.9). Catalysed by enoyl-[acyl-carrier protein] reductase I: fabI. Alternatively: Tetradecanoyl-[acp] + NADP+ <=> trans-Tetradec-2-enoyl-[acp] + NADPH + H+ (R04967, EC 1.3.1.10). Catalysed by enoyl-[acyl-carrier protein] reductase I: fabI.
25) Tetradecanoyl-[acp] + Malonyl-[acyl-carrier protein] => 3-Oxohexadecanoyl-[acp]. Tetradecanoyl-[acp] + Malonyl-[acyl-carrier protein] <=> 3-Oxohexadecanoyl-[acp] + CO2 + Acyl-carrier protein (R04968, EC 2.3.1.179, 2.3.1.41). Catalysed by 3-oxoacyl-[acyl-carrier-protein] synthase I: fabB; 3-oxoacyl-[acyl-carrier-protein] synthase II: fabF.
26) 3-Oxohexadecanoyl-[acp] => (3R)-3-Hydroxypalmitoyl-[acyl-carrier protein]. (3R)-3-Hydroxypalmitoyl-[acyl-carrier protein] + NADP+ <=> 3-Oxohexadecanoyl-[acp] + NADPH + H+ (R04543, EC 1.1.1.100). Catalysed by 3-oxoacyl-[acyl-carrier protein] reductase: fabG.
27) (3R)-3-Hydroxypalmitoyl-[acyl-carrier protein] => trans-Hexadec-2-enoyl-[acp]. (3R)-3-Hydroxypalmitoyl-[acyl-carrier protein] <=> trans-Hexadec-2-enoyl-[acp] + H2O (R04544, EC 4.2.1.59). Catalysed by 3-hydroxyacyl-[acyl-carrier protein] dehydratase / trans-2-decenoyl-[acyl-carrier protein] isomerase: fabA; 3-hydroxyacyl-[acyl-carrier-protein] dehydratase: fabZ.
28) trans-Hexadec-2-enoyl-[acp] => Hexadecanoyl-[acp]. Hexadecanoyl-[acp] + NAD+ <=> trans-Hexadec-2-enoyl-[acp] + NADH + H+ (R04969, EC 1.3.1.9). Catalysed by enoyl-[acyl-carrier protein] reductase I: fabI. Alternatively: Hexadecanoyl-[acp] + NADP+ <=> trans-Hexadec-2-enoyl-[acp] + NADPH + H+ (R04970, EC 1.3.1.10). Catalysed by enoyl-[acyl-carrier protein] reductase I: fabI.

Reaction sequence 2 (genes listed for only part of it)
1) Palmitoyl-CoA => trans-Hexadec-2-enoyl-CoA. Palmitoyl-CoA + FAD <=> trans-Hexadec-2-enoyl-CoA + FADH2 (R01279, EC 1.3.99.-). Catalysed by acyl-CoA dehydrogenase: fadE (OSH18_08380).
2) trans-Hexadec-2-enoyl-CoA <=> (S)-3-Hydroxyhexadecanoyl-CoA. (S)-3-Hydroxyhexadecanoyl-CoA <=> trans-Hexadec-2-enoyl-CoA + H2O (R04738, EC 4.2.1.17). Catalysed by 3-hydroxyacyl-CoA dehydrogenase / enoyl-CoA hydratase / 3-hydroxybutyryl-CoA epimerase: fadJ (OSH18_19635); 3-hydroxyacyl-CoA dehydrogenase / enoyl-CoA hydratase / 3-hydroxybutyryl-CoA epimerase / enoyl-CoA isomerase: fadB (OSH18_12400).
3) (S)-3-Hydroxyhexadecanoyl-CoA <=> 3-Oxopalmitoyl-CoA. (S)-3-Hydroxyhexadecanoyl-CoA + NAD+ <=> 3-Oxopalmitoyl-CoA + NADH + H+ (R04737, EC 1.1.1.35). Catalysed by 3-hydroxyacyl-CoA dehydrogenase / enoyl-CoA hydratase / 3-hydroxybutyryl-CoA epimerase: fadJ; 3-hydroxyacyl-CoA dehydrogenase / enoyl-CoA hydratase / 3-hydroxybutyryl-CoA epimerase / enoyl-CoA isomerase: fadB.
4) 3-Oxopalmitoyl-CoA <=> Tetradecanoyl-CoA + Acetyl-CoA. Tetradecanoyl-CoA + Acetyl-CoA <=> CoA + 3-Oxopalmitoyl-CoA (R03991, EC 2.3.1.16). Catalysed by acetyl-CoA acyltransferase: fadA (OSH18_12405), fadI (OSH18_19630).
5) Tetradecanoyl-CoA => trans-Tetradec-2-enoyl-CoA. Tetradecanoyl-CoA + FAD <=> trans-Tetradec-2-enoyl-CoA + FADH2 (R03990, EC 1.3.99.-). Catalysed by acyl-CoA dehydrogenase: fadE.
6) trans-Tetradec-2-enoyl-CoA <=> (S)-3-Hydroxytetradecanoyl-CoA. (S)-3-Hydroxytetradecanoyl-CoA <=> trans-Tetradec-2-enoyl-CoA + H2O (R04740, EC 4.2.1.17). Catalysed by 3-hydroxyacyl-CoA dehydrogenase / enoyl-CoA hydratase / 3-hydroxybutyryl-CoA epimerase: fadJ; 3-hydroxyacyl-CoA dehydrogenase / enoyl-CoA hydratase / 3-hydroxybutyryl-CoA epimerase / enoyl-CoA isomerase: fadB.
7) (S)-3-Hydroxytetradecanoyl-CoA <=> 3-Oxotetradecanoyl-CoA. (S)-3-Hydroxytetradecanoyl-CoA + NAD+ <=> 3-Oxotetradecanoyl-CoA + NADH (R04739, EC 1.1.1.35). Catalysed by 3-hydroxyacyl-CoA dehydrogenase / enoyl-CoA hydratase / 3-hydroxybutyryl-CoA epimerase: fadJ; 3-hydroxyacyl-CoA dehydrogenase / enoyl-CoA hydratase / 3-hydroxybutyryl-CoA epimerase / enoyl-CoA isomerase: fadB.
8) 3-Oxotetradecanoyl-CoA <=> Lauroyl-CoA + Acetyl-CoA. Lauroyl-CoA + Acetyl-CoA <=> CoA + 3-Oxotetradecanoyl-CoA (R03858, EC 2.3.1.16). Catalysed by acetyl-CoA acyltransferase: fadA, fadI.
9) Lauroyl-CoA => 2-trans-Dodecenoyl-CoA. Lauroyl-CoA + FAD <=> 2-trans-Dodecenoyl-CoA + FADH2 (R03857, EC 1.3.99.-). Catalysed by acyl-CoA dehydrogenase: fadE.
10) 2-trans-Dodecenoyl-CoA <=> (S)-3-Hydroxydodecanoyl-CoA. (S)-3-Hydroxydodecanoyl-CoA <=> 2-trans-Dodecenoyl-CoA + H2O (R04170, EC 4.2.1.17). Catalysed by 3-hydroxyacyl-CoA dehydrogenase / enoyl-CoA hydratase / 3-hydroxybutyryl-CoA epimerase: fadJ; 3-hydroxyacyl-CoA dehydrogenase / enoyl-CoA hydratase / 3-hydroxybutyryl-CoA epimerase / enoyl-CoA isomerase: fadB.
11) (S)-3-Hydroxydodecanoyl-CoA <=> 3-Oxododecanoyl-CoA. (S)-3-Hydroxydodecanoyl-CoA + NAD+ <=> 3-Oxododecanoyl-CoA + NADH + H+ (R04741, EC 1.1.1.35). Catalysed by 3-hydroxyacyl-CoA dehydrogenase / enoyl-CoA hydratase / 3-hydroxybutyryl-CoA epimerase: fadJ; 3-hydroxyacyl-CoA dehydrogenase / enoyl-CoA hydratase / 3-hydroxybutyryl-CoA epimerase / enoyl-CoA isomerase: fadB.
12) 3-Oxododecanoyl-CoA <=> Decanoyl-CoA + Acetyl-CoA. Decanoyl-CoA + Acetyl-CoA <=> CoA + 3-Oxododecanoyl-CoA (R04742, EC 2.3.1.16). Catalysed by acetyl-CoA acyltransferase: fadA, fadI.
13) Decanoyl-CoA => trans-Dec-2-enoyl-CoA. Decanoyl-CoA + FAD <=> trans-Dec-2-enoyl-CoA + FADH2 (R04754, EC 1.3.99.-). Catalysed by acyl-CoA dehydrogenase: fadE.
14) trans-Dec-2-enoyl-CoA <=> (S)-Hydroxydecanoyl-CoA. (S)-Hydroxydecanoyl-CoA <=> trans-Dec-2-enoyl-CoA + H2O (R04744, EC 4.2.1.17). Catalysed by 3-hydroxyacyl-CoA dehydrogenase / enoyl-CoA hydratase / 3-hydroxybutyryl-CoA epimerase: fadJ; 3-hydroxyacyl-CoA dehydrogenase / enoyl-CoA hydratase / 3-hydroxybutyryl-CoA epimerase / enoyl-CoA isomerase: fadB.
15) (S)-Hydroxydecanoyl-CoA <=> 3-Oxodecanoyl-CoA. Reaction R04743. No gene is listed for this step.
16) 3-Oxodecanoyl-CoA <=> Octanoyl-CoA + Acetyl-CoA. Octanoyl-CoA + Acetyl-CoA <=> CoA + 3-Oxodecanoyl-CoA (R03778, EC 2.3.1.16). Catalysed by acetyl-CoA acyltransferase: fadA, fadI.
17) Octanoyl-CoA => trans-Oct-2-enoyl-CoA. Octanoyl-CoA + FAD <=> trans-Oct-2-enoyl-CoA + FADH2 (R03777, EC 1.3.99.-). Catalysed by acyl-CoA dehydrogenase: fadE.
18) trans-Oct-2-enoyl-CoA <=> (S)-3-Hydroxyoctanoyl-CoA. (S)-3-Hydroxyoctanoyl-CoA <=> trans-Oct-2-enoyl-CoA + H2O (R04746, EC 4.2.1.17). Catalysed by 3-hydroxyacyl-CoA dehydrogenase / enoyl-CoA hydratase / 3-hydroxybutyryl-CoA epimerase: fadJ; 3-hydroxyacyl-CoA dehydrogenase / enoyl-CoA hydratase / 3-hydroxybutyryl-CoA epimerase / enoyl-CoA isomerase: fadB.
19) (S)-3-Hydroxyoctanoyl-CoA <=> 3-Oxooctanoyl-CoA. (S)-3-Hydroxyoctanoyl-CoA + NAD+ <=> 3-Oxooctanoyl-CoA + NADH + H+ (R04745, EC 1.1.1.35). Catalysed by 3-hydroxyacyl-CoA dehydrogenase / enoyl-CoA hydratase / 3-hydroxybutyryl-CoA epimerase: fadJ; 3-hydroxyacyl-CoA dehydrogenase / enoyl-CoA hydratase / 3-hydroxybutyryl-CoA epimerase / enoyl-CoA isomerase: fadB.
20) 3-Oxooctanoyl-CoA <=> Hexanoyl-CoA + Acetyl-CoA. Hexanoyl-CoA + Acetyl-CoA <=> CoA + 3-Oxooctanoyl-CoA (R04747, EC 2.3.1.16). Catalysed by acetyl-CoA acyltransferase: fadA, fadI.
21) Hexanoyl-CoA => trans-Hex-2-enoyl-CoA. Hexanoyl-CoA + FAD <=> trans-Hex-2-enoyl-CoA + FADH2 (R04751, EC 1.3.99.-). Catalysed by acyl-CoA dehydrogenase: fadE.
22) trans-Hex-2-enoyl-CoA <=> (S)-Hydroxyhexanoyl-CoA. (S)-Hydroxyhexanoyl-CoA <=> trans-Hex-2-enoyl-CoA + H2O (R04749, EC 4.2.1.17). Catalysed by 3-hydroxyacyl-CoA dehydrogenase / enoyl-CoA hydratase / 3-hydroxybutyryl-CoA epimerase: fadJ; 3-hydroxyacyl-CoA dehydrogenase / enoyl-CoA hydratase / 3-hydroxybutyryl-CoA epimerase / enoyl-CoA isomerase: fadB.
23) (S)-Hydroxyhexanoyl-CoA <=> 3-Oxohexanoyl-CoA. (S)-Hydroxyhexanoyl-CoA + NAD+ <=> 3-Oxohexanoyl-CoA + NADH + H+ (R04748, EC 1.1.1.35). Catalysed by 3-hydroxyacyl-CoA dehydrogenase / enoyl-CoA hydratase / 3-hydroxybutyryl-CoA epimerase: fadJ; 3-hydroxyacyl-CoA dehydrogenase / enoyl-CoA hydratase / 3-hydroxybutyryl-CoA epimerase / enoyl-CoA isomerase: fadB.
24) 3-Oxohexanoyl-CoA <=> Butanoyl-CoA + Acetyl-CoA. Acetyl-CoA + Butanoyl-CoA <=> CoA + 3-Oxohexanoyl-CoA (R01177, EC 2.3.1.16, 2.3.1.9). Catalysed by acetyl-CoA C-acetyltransferase: OSH18_17525, atoB (OSH18_20170); acetyl-CoA acyltransferase: fadA, fadI.
25) Butanoyl-CoA <=> Crotonoyl-CoA. Butanoyl-CoA + FAD <=> FADH2 + Crotonoyl-CoA (R01175, EC 1.3.99.-). Catalysed by acyl-CoA dehydrogenase: fadE.
26) Crotonoyl-CoA <=> (S)-3-Hydroxybutanoyl-CoA. (S)-3-Hydroxybutanoyl-CoA <=> Crotonoyl-CoA + H2O (R03026, EC 4.2.1.17). Catalysed by 3-hydroxyacyl-CoA dehydrogenase / enoyl-CoA hydratase / 3-hydroxybutyryl-CoA epimerase: fadJ; 3-hydroxyacyl-CoA dehydrogenase / enoyl-CoA hydratase / 3-hydroxybutyryl-CoA epimerase / enoyl-CoA isomerase: fadB.
27) (S)-3-Hydroxybutanoyl-CoA <=> Acetoacetyl-CoA. (S)-3-Hydroxybutanoyl-CoA + NAD+ <=> Acetoacetyl-CoA + NADH + H+ (R01975, EC 1.1.1.35). Catalysed by 3-hydroxyacyl-CoA dehydrogenase / enoyl-CoA hydratase / 3-hydroxybutyryl-CoA epimerase: fadJ; 3-hydroxyacyl-CoA dehydrogenase / enoyl-CoA hydratase / 3-hydroxybutyryl-CoA epimerase / enoyl-CoA isomerase: fadB.
28) Acetoacetyl-CoA <=> Acetyl-CoA. 2 Acetyl-CoA <=> CoA + Acetoacetyl-CoA (R00238, EC 2.3.1.16, 2.3.1.9). Catalysed by acetyl-CoA C-acetyltransferase: OSH18_17525, atoB; acetyl-CoA acyltransferase: fadA, fadI.

Reaction sequence 3 (genes listed for only part of it)
1) Acetyl-CoA => Malonyl-CoA. ATP + Acetyl-CoA + HCO3- <=> ADP + Orthophosphate + Malonyl-CoA (R00742, EC 6.4.1.2). Catalysed by acetyl-CoA carboxylase, biotin carboxylase subunit: accC (OSH18_10395); acetyl-CoA carboxylase carboxyl transferase subunit alpha: accA (OSH18_08690); acetyl-CoA carboxylase carboxyl transferase subunit beta: accD (OSH18_19755); acetyl-CoA carboxylase biotin carboxyl carrier protein: accB (OSH18_10390).
2) Malonyl-CoA => Malonyl-[acyl-carrier protein]. Malonyl-CoA + Acyl-carrier protein <=> CoA + Malonyl-[acyl-carrier protein] (R01626, EC 2.3.1.39). Catalysed by [acyl-carrier-protein] S-malonyltransferase: fabD (OSH18_04330).
3) From the substrate of step 1: Acetyl-CoA => Acetyl-[acyl-carrier protein]. Reaction R01624. No gene is listed for this step.
4) Acetyl-[acyl-carrier protein] + Malonyl-[acyl-carrier protein] => Acetoacetyl-[acp]. Reaction R04355 (fabB, fabF), as in step 1 of reaction sequence 1.
* Alternative to steps 3-4: Acetyl-CoA + Malonyl-[acyl-carrier protein] => Acetoacetyl-[acp]. Acetyl-CoA + Malonyl-[acyl-carrier protein] <=> Acetoacetyl-[acp] + CoA + CO2 (R10707, EC 2.3.1.180). Catalysed by 3-oxoacyl-[acyl-carrier-protein] synthase III: fabH (OSH18_04335).

Further reactions
* Hexadecanoic acid => Palmitoyl-CoA. ATP + Hexadecanoic acid + CoA <=> AMP + Palmitoyl-CoA + Diphosphate (R01280, EC 6.2.1.3). Catalysed by long-chain-fatty-acid---CoA ligase: fadD (OSH18_03715).
* Hexadecanoyl-[acp] => 3-Oxostearoyl-[acp]. Hexadecanoyl-[acp] + Malonyl-[acyl-carrier protein] <=> 3-Oxostearoyl-[acp] + Acyl-carrier protein + CO2 (R07762, EC 2.3.1.179, 2.3.1.41). Catalysed by 3-oxoacyl-[acyl-carrier-protein] synthase I: fabB; 3-oxoacyl-[acyl-carrier-protein] synthase II: fabF.
* 3-Oxostearoyl-[acp] => (3R)-3-Hydroxyoctadecanoyl-[acyl-carrier protein]. 3-Oxostearoyl-[acp] + NADPH + H+ <=> (3R)-3-Hydroxyoctadecanoyl-[acyl-carrier protein] + NADP+ (R07763, EC 1.1.1.100). Catalysed by 3-oxoacyl-[acyl-carrier protein] reductase: fabG.
* (3R)-3-Hydroxyoctadecanoyl-[acyl-carrier protein] => (2E)-Octadecenoyl-[acp]. (3R)-3-Hydroxyoctadecanoyl-[acyl-carrier protein] <=> (2E)-Octadecenoyl-[acp] + H2O (R07764, EC 2.3.1.-, 4.2.1.-). Catalysed by 3-hydroxyacyl-[acyl-carrier-protein] dehydratase: fabZ.
* (2E)-Octadecenoyl-[acp] => Octadecanoyl-[acyl-carrier protein]. (2E)-Octadecenoyl-[acp] + NADH + H+ <=> Octadecanoyl-[acyl-carrier protein] + NAD+ (R07765, EC 1.3.1.9). Catalysed by enoyl-[acyl-carrier protein] reductase I: fabI.

This pathway is Fatty acid metabolism - Escherichia ruysiae.
KEGG pathway eruy01212
Class: Pathway map

Modules complete in this genome
* beta-Oxidation, acyl-CoA synthesis (M00086)
* Fatty acid biosynthesis, initiation (M00082)
* Fatty acid biosynthesis, elongation (M00083)
* beta-Oxidation (M00087)

Related pathways
* Citrate cycle (TCA cycle)
